Pathway: Riboflavin metabolism - Neomoorella thermoacetica DSM 521
KEGG pathway mtho00740
Organism: Neomoorella thermoacetica DSM 521 (Prokaryotes > Bacteria > Clostridia > Neomoorella)
The steps and any description are KEGG's general ones. This genome's genes are matched to them by orthology.
Class: Metabolism > Metabolism of cofactors and vitamins

## Riboflavin biosynthesis, plants and bacteria, GTP => riboflavin/FMN/FAD (module M00125, partly present)
Step 1: GTP => 2,5-Diamino-6-(5-phospho-D-ribosylamino)pyrimidin-4(3H)-one. GTP + 4 H2O <=> Formate + 2,5-Diamino-6-(5-phospho-D-ribosylamino)pyrimidin-4(3H)-one + 2 Orthophosphate (R00425, EC 3.5.4.25). Catalysed by 3,4-dihydroxy 2-butanone 4-phosphate synthase / GTP cyclohydrolase II: ribBA (MOTHE_c08700).
Step 2: 2,5-Diamino-6-(5-phospho-D-ribosylamino)pyrimidin-4(3H)-one => 5-Amino-6-(5'-phosphoribosylamino)uracil. 2,5-Diamino-6-(5-phospho-D-ribosylamino)pyrimidin-4(3H)-one + H2O <=> 5-Amino-6-(5'-phosphoribosylamino)uracil + Ammonia (R03459, EC 3.5.4.26). Catalysed by diaminohydroxyphosphoribosylaminopyrimidine deaminase / 5-amino-6-(5-phosphoribosylamino)uracil reductase: ribD (MOTHE_c08680).
Step 3: 5-Amino-6-(5'-phosphoribosylamino)uracil => 5-Amino-6-(5'-phospho-D-ribitylamino)uracil. 5-Amino-6-(5'-phospho-D-ribitylamino)uracil + NADP+ <=> 5-Amino-6-(5'-phosphoribosylamino)uracil + NADPH + H+ (R03458, EC 1.1.1.193). Catalysed by diaminohydroxyphosphoribosylaminopyrimidine deaminase / 5-amino-6-(5-phosphoribosylamino)uracil reductase: ribD.
Step 4: 5-Amino-6-(5'-phospho-D-ribitylamino)uracil => 5-Amino-6-(1-D-ribitylamino)uracil. Reaction R07280. No gene is listed for this step.
Step 5: New starting compound: D-Ribulose 5-phosphate => L-3,4-Dihydroxybutan-2-one 4-phosphate. D-Ribulose 5-phosphate <=> L-3,4-Dihydroxybutan-2-one 4-phosphate + Formate (R07281, EC 4.1.99.12). Catalysed by 3,4-dihydroxy 2-butanone 4-phosphate synthase / GTP cyclohydrolase II: ribBA.
Step 6: 5-Amino-6-(1-D-ribitylamino)uracil + L-3,4-Dihydroxybutan-2-one 4-phosphate => 6,7-Dimethyl-8-(D-ribityl)lumazine. 5-Amino-6-(1-D-ribitylamino)uracil + L-3,4-Dihydroxybutan-2-one 4-phosphate <=> 6,7-Dimethyl-8-(D-ribityl)lumazine + 2 H2O + Orthophosphate (R04457, EC 2.5.1.78). Catalysed by 6,7-dimethyl-8-ribityllumazine synthase: ribH (MOTHE_c08710).
Step 7: 6,7-Dimethyl-8-(D-ribityl)lumazine => Riboflavin. 2 6,7-Dimethyl-8-(D-ribityl)lumazine <=> Riboflavin + 5-Amino-6-(1-D-ribitylamino)uracil (R00066, EC 2.5.1.9). Catalysed by riboflavin synthase: ribE (MOTHE_c08690).
Step 8: Riboflavin => FMN. ATP + Riboflavin <=> ADP + FMN (R00549, EC 2.7.1.26). Catalysed by riboflavin kinase / FMN adenylyltransferase: ribF (MOTHE_c10130).
Step 9: FMN => FAD. ATP + FMN <=> Diphosphate + FAD (R00161, EC 2.7.7.2). Catalysed by riboflavin kinase / FMN adenylyltransferase: ribF.

## Further reactions
- Dimethylallyl phosphate + Reduced FMN => Prenylated FMNH2. Dimethylallyl phosphate + Reduced FMN <=> Prenylated FMNH2 + Orthophosphate (R11225, EC 2.5.1.129). Catalysed by flavin prenyltransferase: pad1 (MOTHE_c00980).
- Dimethylallyl diphosphate => Dimethylallyl phosphate. Dimethylallyl diphosphate + H2O <=> Dimethylallyl phosphate + Orthophosphate (R12896, EC 3.6.1.-). Catalysed by ADP-ribose diphosphatase: nudF (MOTHE_c14940).
- Prenol => Dimethylallyl phosphate. Prenol + ATP <=> Dimethylallyl phosphate + ADP (R12897, EC 2.7.1.-). Catalysed by hydroxyethylthiazole kinase: thiM (MOTHE_c20610).
